AGORA2 Salmonella enterica subsp enterica serovar Virchow str SL491: Glutathione metabolism
Organism: Salmonella enterica subsp enterica serovar Virchow str SL491
13 reactions and 23 genes.

reaction | equation | compartment | EC | gene rule | PMID
AMPTASECG: Alanyl Aminopeptidase (Cys-Gly) | L-cysteinylglycine + Water => L-cysteine + Glycine | cytosol | 3.4.11.1, 3.4.11.2, 3.4.11.23, 3.4.13.-, 3.4.13.18 | (SEV_RS00185 or WP_001018211.1) or SEV_RS01990 or SEV_RS19695 or SEV_RS23460 or SEV_RS20600 or SEV_RS11760 or (SEV_RS01720 or SEV_RS20600) | -
GLUCYS: Gamma-Glutamylcysteine Synthetase | ATP + L-cysteine + L-glutamate => ADP + gamma-L-Glutamyl-L-cysteine + proton + hydrogenphosphate | cytosol | 6.3.2.2 | WP_001196910.1 or SEV_RS10570 or WP_000611821.1 | -
GTHS: Glutathione Synthetase | ATP + gamma-L-Glutamyl-L-cysteine + Glycine => ADP + Reduced glutathione + proton + hydrogenphosphate | cytosol | 6.3.2.3 | WP_000593248.1 or SEV_RS09140 | -
GOR: Glutathione: 15-HPETE oxidoreductase | 15(S)-HPETE(1-) + 2 Reduced glutathione <=> Oxidized glutathione + Water + (15S)-15-Hydroxy-5,8,11-cis-13-trans-eicosatetraenoate | cytosol | - | WP_001181563.1 or SEV_RS17850 | -
GTHRD: glutathione disulfide reductase | 2 Reduced glutathione + Nicotinamide adenine dinucleotide phosphate <=> Oxidized glutathione + proton + Nicotinamide adenine dinucleotide phosphate - reduced | cytosol | 1.8.1.7 | SEV_RS06615 | -
GTHP: Glutathione Peroxidase | 2 Reduced glutathione + Hydrogen peroxide => Oxidized glutathione + 2 Water | cytosol | 1.11.1.9 | (SEV_RS17850 or WP_001181563.1) or (SEV_RS17850 or WP_001181563.1) | -
PGCGGCT: Glutathione:poly(4-glutamyl-cysteinyl)glycine 4-glutamylcysteinyltransferase | (gamma-Glutamylcysteine)n-glycine + Reduced glutathione <=> [Glu(-Cys)]n+1-Gly + Glycine | cytosol | - | WP_000805109.1 | -
r0568: (5-L-Glutamyl)-L-Amino-Acid 5-Glutamyltransferase (Cyclizing) | gamma-L-Glutamyl-L-cysteine => 5-oxoprolinate + L-cysteine | cytosol | 2.3.2.4 | WP_001219167.1 | -
OPAHir: 5-Oxoproline Amidohydrolase (ATP-Hydrolysing) (Ir) | 5-oxoprolinate + ATP + 2 Water => ADP + L-glutamate + proton + hydrogenphosphate | cytosol | 3.5.2.9 | SEV_RS09225 or WP_000105550.1 | -
5GLUP5T1: (5-Glutamyl)-peptide:amino-acid 5-glutamyltransferase | L-3-Cyanoalanine + L-glutamate + proton <=> gamma-Glutamyl-beta-cyanoalanine + Water | cytosol | 2.3.2.2 | SEV_RS06845 | -
5GLUP5T2: (5-Glutamyl)-peptide:amino-acid 5-glutamyltransferase | L-3-Cyanoalanine + L-glutamate + 2 proton => gamma-Glutamyl-3-aminopropiononitrile + Carbon dioxide + Water | cytosol | 2.3.2.2 | SEV_RS06845 | -
GGTA: Gamma-glutamyltransferase | L-cysteinylglycine + L-glutamate => Reduced glutathione + Water | cytosol | 2.3.2.2 | SEV_RS06845 | -
TPTHOR: trypanothione:hydroperoxide oxidoreductase | N1,N8-Bis(glutathionyl)spermidine + Hydroperoxide <=> Water + ROH + Trypanothione disulfide | cytosol | - | WP_000152297.1 or WP_001068686.1 | -

Genes: SEV_RS06845, SEV_RS00185, WP_001018211.1, SEV_RS01990, SEV_RS19695, SEV_RS23460, SEV_RS20600, SEV_RS11760, SEV_RS01720, WP_001196910.1, SEV_RS10570, WP_000611821.1, WP_001181563.1, SEV_RS17850, SEV_RS06615, WP_000593248.1, SEV_RS09140, SEV_RS09225, WP_000105550.1, WP_000805109.1, WP_000152297.1, WP_001068686.1, WP_001219167.1